Biosynthesis of amino acids - Aspergillus nidulans
KEGG pathway ani01230
Organism: Aspergillus nidulans (Eukaryotes > Fungi > Ascomycetes > Eurotiomycetes)
Genes are placed on KEGG's reference pathway by orthology. The organism may not use every step.
Class: Pathway map

Valine/isoleucine biosynthesis, pyruvate => valine / 2-oxobutanoate => isoleucine (module M00019, complete in this genome):
Step 1: Pyruvate => (S)-2-Acetolactate. (S)-2-Acetolactate + CO2 <=> 2 Pyruvate (R00226, EC 2.2.1.6). Catalysed by acetolactate synthase I/II/III large subunit: ANIA_04956; acetolactate synthase I/III small subunit: ANIA_04430.
Step 2: (S)-2-Acetolactate <=> 3-Hydroxy-3-methyl-2-oxobutanoic acid (R05071, EC 1.1.1.86). Catalysed by ketol-acid reductoisomerase: ANIA_02526.
Step 3: 3-Hydroxy-3-methyl-2-oxobutanoic acid => (R)-2,3-Dihydroxy-3-methylbutanoate. (R)-2,3-Dihydroxy-3-methylbutanoate + NADP+ <=> 3-Hydroxy-3-methyl-2-oxobutanoic acid + NADPH + H+ (R04440, EC 1.1.1.86). Catalysed by ketol-acid reductoisomerase: ANIA_02526.
* Alternative to steps 2-3: (S)-2-Acetolactate => (R)-2,3-Dihydroxy-3-methylbutanoate. (R)-2,3-Dihydroxy-3-methylbutanoate + NADP+ <=> (S)-2-Acetolactate + NADPH + H+ (R04439, EC 1.1.1.86). Catalysed by ketol-acid reductoisomerase: ANIA_02526.
Step 4: (R)-2,3-Dihydroxy-3-methylbutanoate => 3-Methyl-2-oxobutanoic acid. (R)-2,3-Dihydroxy-3-methylbutanoate <=> 3-Methyl-2-oxobutanoic acid + H2O (R04441, EC 4.2.1.9). Catalysed by dihydroxy-acid dehydratase: ANIA_04058, ANIA_06346.
Step 5: 3-Methyl-2-oxobutanoic acid <=> L-Valine. L-Valine + 2-Oxoglutarate <=> 3-Methyl-2-oxobutanoic acid + L-Glutamate (R01214, EC 2.6.1.42). Catalysed by branched-chain amino acid aminotransferase: ANIA_00385, ANIA_04323, ANIA_05957, ANIA_07876, ANIA_07878, ANIA_08511.
Step 6: New starting compound: 2-Oxobutanoate => (S)-2-Aceto-2-hydroxybutanoate. Pyruvate + 2-Oxobutanoate <=> (S)-2-Aceto-2-hydroxybutanoate + CO2 (R08648, EC 2.2.1.6). Catalysed by acetolactate synthase I/II/III large subunit: ANIA_04956; acetolactate synthase I/III small subunit: ANIA_04430.
Step 7: (S)-2-Aceto-2-hydroxybutanoate <=> (R)-3-Hydroxy-3-methyl-2-oxopentanoate (R05069, EC 1.1.1.86). Catalysed by ketol-acid reductoisomerase: ANIA_02526.
Step 8: (R)-3-Hydroxy-3-methyl-2-oxopentanoate => (R)-2,3-Dihydroxy-3-methylpentanoate. (R)-2,3-Dihydroxy-3-methylpentanoate + NADP+ <=> (R)-3-Hydroxy-3-methyl-2-oxopentanoate + NADPH + H+ (R05068, EC 1.1.1.86). Catalysed by ketol-acid reductoisomerase: ANIA_02526.
Step 9: (R)-2,3-Dihydroxy-3-methylpentanoate => (S)-3-Methyl-2-oxopentanoic acid. (R)-2,3-Dihydroxy-3-methylpentanoate <=> (S)-3-Methyl-2-oxopentanoic acid + H2O (R05070, EC 4.2.1.9). Catalysed by dihydroxy-acid dehydratase: ANIA_04058, ANIA_06346.
Step 10: (S)-3-Methyl-2-oxopentanoic acid <=> L-Isoleucine. L-Isoleucine + 2-Oxoglutarate <=> (S)-3-Methyl-2-oxopentanoic acid + L-Glutamate (R02199, EC 2.6.1.42). Catalysed by branched-chain amino acid aminotransferase: ANIA_00385, ANIA_04323, ANIA_05957, ANIA_07876, ANIA_07878, ANIA_08511.

Methionine biosynthesis, aspartate => homoserine => methionine (module M00017, complete in this genome):
Step 1: L-Aspartate => 4-Phospho-L-aspartate. ATP + L-Aspartate <=> ADP + 4-Phospho-L-aspartate (R00480, EC 2.7.2.4). Catalysed by aspartate kinase: ANIA_08859.
Step 2: 4-Phospho-L-aspartate => L-Aspartate 4-semialdehyde. L-Aspartate 4-semialdehyde + Orthophosphate + NADP+ <=> 4-Phospho-L-aspartate + NADPH + H+ (R02291, EC 1.2.1.11). Catalysed by aspartate-semialdehyde dehydrogenase: ANIA_04793.
Step 3: L-Aspartate 4-semialdehyde => L-Homoserine. L-Homoserine + NAD+ <=> L-Aspartate 4-semialdehyde + NADH + H+ (R01773, EC 1.1.1.3). Catalysed by homoserine dehydrogenase: ANIA_02882. Alternatively: L-Homoserine + NADP+ <=> L-Aspartate 4-semialdehyde + NADPH + H+ (R01775, EC 1.1.1.3). Catalysed by homoserine dehydrogenase: ANIA_02882.
Step 4: L-Homoserine => O-Succinyl-L-homoserine. Succinyl-CoA + L-Homoserine <=> CoA + O-Succinyl-L-homoserine (R01777, EC 2.3.1.46). Catalysed by homoserine O-acetyltransferase/O-succinyltransferase: ANIA_02229.
Step 5: O-Succinyl-L-homoserine => L-Cystathionine. O-Succinyl-L-homoserine + L-Cysteine <=> L-Cystathionine + Succinate (R03260, EC 2.5.1.48). Catalysed by cystathionine gamma-synthase: ANIA_03456.
Step 6: From the product of step 3: L-Homoserine => O-Phospho-L-homoserine. ATP + L-Homoserine <=> ADP + O-Phospho-L-homoserine (R01771, EC 2.7.1.39). Catalysed by homoserine kinase: ANIA_08843.
Step 7: O-Phospho-L-homoserine => L-Cystathionine. Reaction R13363. No gene is listed for this step.
Step 8: L-Cystathionine => L-Homocysteine. L-Cystathionine + H2O <=> L-Homocysteine + Ammonia + Pyruvate (R01286, EC 4.4.1.13). Catalysed by cysteine-S-conjugate beta-lyase: metG (ANIA_07051).
Step 9: L-Homocysteine => L-Methionine. 5-Methyltetrahydropteroyltri-L-glutamate + L-Homocysteine <=> Tetrahydropteroyltri-L-glutamate + L-Methionine (R04405, EC 2.1.1.14). Catalysed by 5-methyltetrahydropteroyltriglutamate--homocysteine methyltransferase: ANIA_04443.

Histidine biosynthesis, PRPP => histidine (module M00026, complete in this genome):
Step 1: 5-Phospho-alpha-D-ribose 1-diphosphate => 1-(5-Phospho-D-ribosyl)-ATP. 1-(5-Phospho-D-ribosyl)-ATP + Diphosphate <=> ATP + 5-Phospho-alpha-D-ribose 1-diphosphate (R01071, EC 2.4.2.17). Catalysed by ATP phosphoribosyltransferase: ANIA_03748.
Step 2: 1-(5-Phospho-D-ribosyl)-ATP => Phosphoribosyl-AMP. 1-(5-Phospho-D-ribosyl)-ATP + H2O <=> Phosphoribosyl-AMP + Diphosphate (R04035, EC 3.6.1.31). Catalysed by phosphoribosyl-ATP pyrophosphohydrolase / phosphoribosyl-AMP cyclohydrolase / histidinol dehydrogenase: ANIA_00797.
Step 3: Phosphoribosyl-AMP => 5-(5-Phospho-D-ribosylaminoformimino)-1-(5-phosphoribosyl)-imidazole-4-carboxamide. Phosphoribosyl-AMP + H2O <=> 5-(5-Phospho-D-ribosylaminoformimino)-1-(5-phosphoribosyl)-imidazole-4-carboxamide (R04037, EC 3.5.4.19). Catalysed by phosphoribosyl-ATP pyrophosphohydrolase / phosphoribosyl-AMP cyclohydrolase / histidinol dehydrogenase: ANIA_00797.
Step 4: 5-(5-Phospho-D-ribosylaminoformimino)-1-(5-phosphoribosyl)-imidazole-4-carboxamide <=> N-(5'-Phospho-D-1'-ribulosylformimino)-5-amino-1-(5''-phospho-D-ribosyl)-4-imidazolecarboxamide (R04640, EC 5.3.1.16). Catalysed by phosphoribosylformimino-5-aminoimidazole carboxamide ribotide isomerase: ANIA_02293.
Step 5: N-(5'-Phospho-D-1'-ribulosylformimino)-5-amino-1-(5''-phospho-D-ribosyl)-4-imidazolecarboxamide => D-erythro-1-(Imidazol-4-yl)glycerol 3-phosphate. N-(5'-Phospho-D-1'-ribulosylformimino)-5-amino-1-(5''-phospho-D-ribosyl)-4-imidazolecarboxamide + L-Glutamine <=> D-erythro-1-(Imidazol-4-yl)glycerol 3-phosphate + 1-(5'-Phosphoribosyl)-5-amino-4-imidazolecarboxamide + L-Glutamate (R04558, EC 4.3.2.10). Catalysed by imidazole glycerol-phosphate synthase: ANIA_07430.
Step 6: D-erythro-1-(Imidazol-4-yl)glycerol 3-phosphate => 3-(Imidazol-4-yl)-2-oxopropyl phosphate. D-erythro-1-(Imidazol-4-yl)glycerol 3-phosphate <=> 3-(Imidazol-4-yl)-2-oxopropyl phosphate + H2O (R03457, EC 4.2.1.19). Catalysed by imidazoleglycerol-phosphate dehydratase: ANIA_06536.
Step 7: 3-(Imidazol-4-yl)-2-oxopropyl phosphate => L-Histidinol phosphate. L-Histidinol phosphate + 2-Oxoglutarate <=> 3-(Imidazol-4-yl)-2-oxopropyl phosphate + L-Glutamate (R03243, EC 2.6.1.9). Catalysed by histidinol-phosphate aminotransferase: ANIA_00717.
Step 8: L-Histidinol phosphate => L-Histidinol. L-Histidinol phosphate + H2O <=> L-Histidinol + Orthophosphate (R03013, EC 3.1.3.15). Catalysed by histidinol-phosphatase (PHP family): ANIA_07044.
Step 9: L-Histidinol => L-Histidinal. L-Histidinol + NAD+ <=> L-Histidinal + NADH + H+ (R03012, EC 1.1.1.23). Catalysed by histidinol dehydrogenase: ANIA_02723; phosphoribosyl-ATP pyrophosphohydrolase / phosphoribosyl-AMP cyclohydrolase / histidinol dehydrogenase: ANIA_00797.
Step 10: L-Histidinal => L-Histidine. L-Histidinal + H2O + NAD+ <=> L-Histidine + NADH + H+ (R01163, EC 1.1.1.23). Catalysed by histidinol dehydrogenase: ANIA_02723; phosphoribosyl-ATP pyrophosphohydrolase / phosphoribosyl-AMP cyclohydrolase / histidinol dehydrogenase: ANIA_00797.

Shikimate pathway, phosphoenolpyruvate + erythrose-4P => chorismate (module M00022, complete in this genome):
Step 1: Phosphoenolpyruvate + D-Erythrose 4-phosphate => 2-Dehydro-3-deoxy-D-arabino-heptonate 7-phosphate. Phosphoenolpyruvate + D-Erythrose 4-phosphate + H2O <=> 2-Dehydro-3-deoxy-D-arabino-heptonate 7-phosphate + Orthophosphate (R01826, EC 2.5.1.54). Catalysed by 3-deoxy-7-phosphoheptulonate synthase: ANIA_00354, ANIA_01673, ANIA_05701.
Step 2: 2-Dehydro-3-deoxy-D-arabino-heptonate 7-phosphate => 3-Dehydroquinate. 2-Dehydro-3-deoxy-D-arabino-heptonate 7-phosphate <=> 3-Dehydroquinate + Orthophosphate (R03083, EC 4.2.3.4). Catalysed by 3-dehydroquinate synthase: ANIA_06403; pentafunctional AROM polypeptide: ANIA_00708.
Step 3: 3-Dehydroquinate => 3-Dehydroshikimate. 3-Dehydroquinate <=> 3-Dehydroshikimate + H2O (R03084, EC 4.2.1.10). Catalysed by 3-dehydroquinate dehydratase I: ANIA_10544; 3-dehydroquinate dehydratase II: ANIA_01135; pentafunctional AROM polypeptide: ANIA_00708.
Step 4: 3-Dehydroshikimate => Shikimate. Shikimate + NADP+ <=> 3-Dehydroshikimate + NADPH + H+ (R02413, EC 1.1.1.25). Catalysed by pentafunctional AROM polypeptide: ANIA_00708.
Step 5: Shikimate => Shikimate 3-phosphate. ATP + Shikimate <=> ADP + Shikimate 3-phosphate (R02412, EC 2.7.1.71). Catalysed by pentafunctional AROM polypeptide: ANIA_00708.
Step 6: Shikimate 3-phosphate => 5-O-(1-Carboxyvinyl)-3-phosphoshikimate. Phosphoenolpyruvate + Shikimate 3-phosphate <=> Orthophosphate + 5-O-(1-Carboxyvinyl)-3-phosphoshikimate (R03460, EC 2.5.1.19). Catalysed by pentafunctional AROM polypeptide: ANIA_00708.
Step 7: 5-O-(1-Carboxyvinyl)-3-phosphoshikimate => Chorismate. 5-O-(1-Carboxyvinyl)-3-phosphoshikimate <=> Chorismate + Orthophosphate (R01714, EC 4.2.3.5). Catalysed by chorismate synthase: ANIA_05731.

Lysine biosynthesis, AAA pathway, 2-oxoglutarate => 2-aminoadipate => lysine (module M00030, complete in this genome):
Step 1: 2-Oxoglutarate + Acetyl-CoA => (R)-2-Hydroxybutane-1,2,4-tricarboxylate. Acetyl-CoA + H2O + 2-Oxoglutarate <=> (R)-2-Hydroxybutane-1,2,4-tricarboxylate + CoA (R00271, EC 2.3.3.14). Catalysed by homocitrate synthase: ANIA_01990.
Step 2: (R)-2-Hydroxybutane-1,2,4-tricarboxylate => (Z)-But-1-ene-1,2,4-tricarboxylate. (R)-2-Hydroxybutane-1,2,4-tricarboxylate <=> (Z)-But-1-ene-1,2,4-tricarboxylate + H2O (R03444, EC 4.2.1.-). Catalysed by homoaconitase: ANIA_03894.
Step 3: (Z)-But-1-ene-1,2,4-tricarboxylate => Homoisocitrate. Homoisocitrate <=> (Z)-But-1-ene-1,2,4-tricarboxylate + H2O (R04371, EC 4.2.1.36). Catalysed by homoaconitate hydratase: ANIA_06521.
Step 4: Homoisocitrate => 2-Oxoadipate. Homoisocitrate + NAD+ <=> 2-Oxoadipate + CO2 + NADH + H+ (R01934, EC 1.1.1.87). Catalysed by homoisocitrate dehydrogenase: ANIA_05206.
Step 5: 2-Oxoadipate <=> L-2-Aminoadipate. L-2-Aminoadipate + 2-Oxoglutarate <=> 2-Oxoadipate + L-Glutamate (R01939, EC 2.6.1.39). Catalysed by aromatic amino acid aminotransferase I / 2-aminoadipate transaminase: ANIA_04156, ANIA_06338.
Step 6: L-2-Aminoadipate => L-2-Aminoadipate adenylate. L-2-Aminoadipate + ATP <=> L-2-Aminoadipate adenylate + Diphosphate (R03098, EC 1.2.1.95). Catalysed by L-2-aminoadipate reductase: ANIA_05610.
Step 7: L-2-Aminoadipate adenylate => alpha-Aminoadipoyl-S-acyl enzyme. L-2-Aminoadipate adenylate + Holo-Lys2 <=> alpha-Aminoadipoyl-S-acyl enzyme + AMP (R04863, EC 1.2.1.95). Catalysed by L-2-aminoadipate reductase: ANIA_05610.
Step 8: alpha-Aminoadipoyl-S-acyl enzyme => L-2-Aminoadipate 6-semialdehyde. alpha-Aminoadipoyl-S-acyl enzyme + NADPH + H+ <=> L-2-Aminoadipate 6-semialdehyde + Holo-Lys2 + NADP+ (R04390, EC 1.2.1.95). Catalysed by L-2-aminoadipate reductase: ANIA_05610.
Step 9: L-2-Aminoadipate 6-semialdehyde => N6-(L-1,3-Dicarboxypropyl)-L-lysine. N6-(L-1,3-Dicarboxypropyl)-L-lysine + NADP+ + H2O <=> L-Glutamate + L-2-Aminoadipate 6-semialdehyde + NADPH + H+ (R02315, EC 1.5.1.10). Catalysed by saccharopine dehydrogenase (NADP+, L-glutamate forming): ANIA_05601.
Step 10: N6-(L-1,3-Dicarboxypropyl)-L-lysine => L-Lysine. N6-(L-1,3-Dicarboxypropyl)-L-lysine + NAD+ + H2O <=> L-Lysine + 2-Oxoglutarate + NADH + H+ (R00715, EC 1.5.1.7). Catalysed by saccharopine dehydrogenase (NAD+, L-lysine forming): ANIA_02873.

Tryptophan biosynthesis, chorismate => tryptophan (module M00023, complete in this genome):
Step 1: Chorismate => Anthranilate. Chorismate + Ammonia <=> Anthranilate + Pyruvate + H2O (R00985, EC 4.1.3.27). Catalysed by anthranilate synthase component I: ANIA_03695; anthranilate synthase / indole-3-glycerol phosphate synthase / phosphoribosylanthranilate isomerase: trpC (ANIA_00648). Alternatively: Chorismate + L-Glutamine <=> Anthranilate + Pyruvate + L-Glutamate (R00986, EC 4.1.3.27). Catalysed by anthranilate synthase component I: ANIA_03695; anthranilate synthase / indole-3-glycerol phosphate synthase / phosphoribosylanthranilate isomerase: trpC.
Step 2: Anthranilate => N-(5-Phospho-D-ribosyl)anthranilate. N-(5-Phospho-D-ribosyl)anthranilate + Diphosphate <=> Anthranilate + 5-Phospho-alpha-D-ribose 1-diphosphate (R01073, EC 2.4.2.18). Catalysed by anthranilate phosphoribosyltransferase: ANIA_03634.
Step 3: N-(5-Phospho-D-ribosyl)anthranilate <=> 1-(2-Carboxyphenylamino)-1-deoxy-D-ribulose 5-phosphate (R03509, EC 5.3.1.24). Catalysed by anthranilate synthase / indole-3-glycerol phosphate synthase / phosphoribosylanthranilate isomerase: trpC.
Step 4: 1-(2-Carboxyphenylamino)-1-deoxy-D-ribulose 5-phosphate => Indoleglycerol phosphate. 1-(2-Carboxyphenylamino)-1-deoxy-D-ribulose 5-phosphate <=> Indoleglycerol phosphate + CO2 + H2O (R03508, EC 4.1.1.48). Catalysed by anthranilate synthase / indole-3-glycerol phosphate synthase / phosphoribosylanthranilate isomerase: trpC.
Step 5: Indoleglycerol phosphate => L-Tryptophan. L-Serine + Indoleglycerol phosphate <=> L-Tryptophan + D-Glyceraldehyde 3-phosphate + H2O (R02722, EC 4.2.1.20). Catalysed by tryptophan synthase: ANIA_05444, ANIA_06231.

Ornithine biosynthesis, glutamate => ornithine (module M00028, complete in this genome):
Step 1: L-Glutamate => N-Acetyl-L-glutamate. Acetyl-CoA + L-Glutamate <=> CoA + N-Acetyl-L-glutamate (R00259, EC 2.3.1.1). Catalysed by amino-acid N-acetyltransferase: ANIA_05867; glutamate N-acetyltransferase / amino-acid N-acetyltransferase: ANIA_07722.
Step 2: N-Acetyl-L-glutamate => N-Acetyl-L-glutamate 5-phosphate. ATP + N-Acetyl-L-glutamate <=> ADP + N-Acetyl-L-glutamate 5-phosphate (R02649, EC 2.7.2.8). Catalysed by N-acetyl-gamma-glutamyl-phosphate reductase / acetylglutamate kinase: ANIA_08770.
Step 3: N-Acetyl-L-glutamate 5-phosphate => N-Acetyl-L-glutamate 5-semialdehyde. N-Acetyl-L-glutamate 5-semialdehyde + Orthophosphate + NADP+ <=> N-Acetyl-L-glutamate 5-phosphate + NADPH + H+ (R03443, EC 1.2.1.38). Catalysed by N-acetyl-gamma-glutamyl-phosphate reductase / acetylglutamate kinase: ANIA_08770.
Step 4: N-Acetyl-L-glutamate 5-semialdehyde => N-Acetylornithine. N-Acetylornithine + 2-Oxoglutarate <=> N-Acetyl-L-glutamate 5-semialdehyde + L-Glutamate (R02283, EC 2.6.1.11). Catalysed by acetylornithine aminotransferase: ANIA_01150.
Step 5: N-Acetylornithine => L-Ornithine. N-Acetylornithine + H2O <=> Acetate + L-Ornithine (R00669, EC 3.5.1.16). Catalysed by acetylornithine deacetylase: ANIA_05749. Alternatively: N-Acetylornithine + L-Glutamate <=> L-Ornithine + N-Acetyl-L-glutamate (R02282, EC 2.3.1.35). Catalysed by glutamate N-acetyltransferase / amino-acid N-acetyltransferase: ANIA_07722.

Glycolysis, core module involving three-carbon compounds (module M00002, complete in this genome):
Step 1: Glycerone phosphate <=> D-Glyceraldehyde 3-phosphate. D-Glyceraldehyde 3-phosphate <=> Glycerone phosphate (R01015, EC 5.3.1.1). Catalysed by triosephosphate isomerase (TIM): ANIA_05908, ANIA_06900.
Step 2: D-Glyceraldehyde 3-phosphate <=> 3-Phospho-D-glyceroyl phosphate. D-Glyceraldehyde 3-phosphate + Orthophosphate + NAD+ <=> 3-Phospho-D-glyceroyl phosphate + NADH + H+ (R01061, EC 1.2.1.12). Catalysed by glyceraldehyde 3-phosphate dehydrogenase (phosphorylating): ANIA_02583, ANIA_08041.
Step 3: 3-Phospho-D-glyceroyl phosphate <=> 3-Phospho-D-glycerate. ATP + 3-Phospho-D-glycerate <=> ADP + 3-Phospho-D-glyceroyl phosphate (R01512, EC 2.7.2.3). Catalysed by phosphoglycerate kinase: ANIA_01246.
Step 4: 3-Phospho-D-glycerate <=> 2-Phospho-D-glycerate. 2-Phospho-D-glycerate <=> 3-Phospho-D-glycerate (R01518, EC 5.4.2.12). Catalysed by 2,3-bisphosphoglycerate-independent phosphoglycerate mutase: ANIA_03059.
Step 5: 2-Phospho-D-glycerate <=> Phosphoenolpyruvate. 2-Phospho-D-glycerate <=> Phosphoenolpyruvate + H2O (R00658, EC 4.2.1.11). Catalysed by enolase 1/2/3: ANIA_05746.
Step 6: Phosphoenolpyruvate => Pyruvate. ATP + Pyruvate <=> ADP + Phosphoenolpyruvate (R00200, EC 2.7.1.40). Catalysed by pyruvate kinase: ANIA_05210.

Pentose phosphate pathway, non-oxidative phase, fructose-6P => ribose-5P (module M00007, complete in this genome):
Step 1: D-Fructose 6-phosphate + D-Glyceraldehyde 3-phosphate <=> D-Erythrose 4-phosphate + D-Xylulose 5-phosphate (R01067, EC 2.2.1.1). Catalysed by transketolase: ANIA_00688.
Step 2: D-Erythrose 4-phosphate + D-Fructose 6-phosphate <=> Sedoheptulose 7-phosphate + D-Glyceraldehyde 3-phosphate. Sedoheptulose 7-phosphate + D-Glyceraldehyde 3-phosphate <=> D-Erythrose 4-phosphate + D-Fructose 6-phosphate (R08575, EC 2.2.1.2). Catalysed by transaldolase: ANIA_00240, ANIA_06113.
Step 3: Sedoheptulose 7-phosphate + D-Glyceraldehyde 3-phosphate <=> D-Ribose 5-phosphate + D-Xylulose 5-phosphate (R01641, EC 2.2.1.1). Catalysed by transketolase: ANIA_00688.
Step 4: D-Xylulose 5-phosphate <=> D-Ribulose 5-phosphate. D-Ribulose 5-phosphate <=> D-Xylulose 5-phosphate (R01529, EC 5.1.3.1). Catalysed by ribulose-phosphate 3-epimerase: ANIA_07588.
Step 5: D-Ribulose 5-phosphate <=> D-Ribose 5-phosphate. D-Ribose 5-phosphate <=> D-Ribulose 5-phosphate (R01056, EC 5.3.1.6). Catalysed by ribose 5-phosphate isomerase A: ANIA_02440; ribose 5-phosphate isomerase B: ANIA_05907.

Citrate cycle, first carbon oxidation, oxaloacetate => 2-oxoglutarate (module M00010, complete in this genome):
Step 1: Oxaloacetate + Acetyl-CoA => Citrate. Citrate + CoA <=> Acetyl-CoA + H2O + Oxaloacetate (R00351, EC 2.3.3.1, 2.3.3.5). Catalysed by citrate synthase: ANIA_06650, ANIA_08275, ANIA_10973.
Step 2: Citrate => Isocitrate. Citrate <=> cis-Aconitate + H2O (R01325, EC 4.2.1.3). Catalysed by aconitate hydratase: ANIA_05300, ANIA_05525. Then: Isocitrate <=> cis-Aconitate + H2O (R01900, EC 4.2.1.3). Catalysed by aconitate hydratase: ANIA_05300, ANIA_05525. Alternatively: Citrate <=> Isocitrate (R01324, EC 4.2.1.3). Catalysed by aconitate hydratase: ANIA_05300, ANIA_05525.
Step 3: Isocitrate => 2-Oxoglutarate. Isocitrate + NADP+ <=> Oxalosuccinate + NADPH + H+ (R01899, EC 1.1.1.42). Catalysed by isocitrate dehydrogenase: ANIA_02999. Then: Oxalosuccinate <=> 2-Oxoglutarate + CO2 (R00268, EC 1.1.1.42). Catalysed by isocitrate dehydrogenase: ANIA_02999. Alternatively: Isocitrate + NADP+ <=> 2-Oxoglutarate + CO2 + NADPH + H+ (R00267, EC 1.1.1.42). Catalysed by isocitrate dehydrogenase: ANIA_02999. Alternatively: Isocitrate + NAD+ <=> 2-Oxoglutarate + CO2 + NADH + H+ (R00709, EC 1.1.1.41). Catalysed by isocitrate dehydrogenase (NAD+): ANIA_01003, ANIA_05790.

Tyrosine biosynthesis, chorismate => HPP => tyrosine (module M00025, complete in this genome):
Step 1: Chorismate <=> Prephenate (R01715, EC 5.4.99.5). Catalysed by chorismate mutase: ANIA_06866.
Step 2: Prephenate => 3-(4-Hydroxyphenyl)pyruvate. Prephenate + NADP+ <=> 3-(4-Hydroxyphenyl)pyruvate + CO2 + NADPH + H+ (R01730, EC 1.3.1.13). Catalysed by prephenate dehydrogenase (NADP+): ANIA_05959.
Step 3: 3-(4-Hydroxyphenyl)pyruvate => L-Tyrosine. L-Tyrosine + 2-Oxoglutarate <=> 3-(4-Hydroxyphenyl)pyruvate + L-Glutamate (R00734, EC 2.6.1.1, 2.6.1.5, 2.6.1.57, 2.6.1.9). Catalysed by histidinol-phosphate aminotransferase: ANIA_00717; aromatic amino acid aminotransferase I / 2-aminoadipate transaminase: ANIA_04156, ANIA_06338; aspartate aminotransferase, cytoplasmic: ANIA_06048, ANIA_08709; aspartate aminotransferase, mitochondrial: ANIA_01993.

Proline biosynthesis, glutamate => proline (module M00015, complete in this genome):
Step 1: L-Glutamate => L-Glutamyl 5-phosphate. ATP + L-Glutamate <=> ADP + L-Glutamyl 5-phosphate (R00239, EC 2.7.2.11). Catalysed by glutamate 5-kinase: ANIA_05817.
Step 2: L-Glutamyl 5-phosphate => L-Glutamate 5-semialdehyde. L-Glutamate 5-semialdehyde + Orthophosphate + NADP+ <=> L-Glutamyl 5-phosphate + NADPH + H+ (R03313, EC 1.2.1.41). Catalysed by glutamate-5-semialdehyde dehydrogenase: ANIA_05799.
Step 3: L-Glutamate 5-semialdehyde => (S)-1-Pyrroline-5-carboxylate. L-Glutamate 5-semialdehyde <=> (S)-1-Pyrroline-5-carboxylate + H2O (R03314). Non-enzymatic.
Step 4: (S)-1-Pyrroline-5-carboxylate => L-Proline. L-Proline + NADP+ <=> (S)-1-Pyrroline-5-carboxylate + NADPH + H+ (R01251, EC 1.5.1.2). Catalysed by pyrroline-5-carboxylate reductase: ANIA_04355, ANIA_06025, ANIA_07387, ANIA_09279.

Arginine biosynthesis, ornithine => arginine (module M00844, complete in this genome):
Step 1: Carbamoyl phosphate + L-Ornithine => L-Citrulline. Carbamoyl phosphate + L-Ornithine <=> Orthophosphate + L-Citrulline (R01398, EC 2.1.3.3). Catalysed by ornithine carbamoyltransferase: argB (ANIA_04409).
Step 2: L-Citrulline + L-Aspartate => N-(L-Arginino)succinate. ATP + L-Citrulline + L-Aspartate <=> AMP + Diphosphate + N-(L-Arginino)succinate (R01954, EC 6.3.4.5). Catalysed by argininosuccinate synthase: ANIA_01883.
Step 3: N-(L-Arginino)succinate => L-Arginine + Fumarate. N-(L-Arginino)succinate <=> Fumarate + L-Arginine (R01086, EC 4.3.2.1). Catalysed by argininosuccinate lyase: ANIA_02914.

Cysteine biosynthesis, homocysteine + serine => cysteine (module M00338, complete in this genome):
Step 1: L-Serine + L-Homocysteine => L-Cystathionine. L-Serine + L-Homocysteine <=> L-Cystathionine + H2O (R01290, EC 4.2.1.22). Catalysed by cystathionine beta-synthase: ANIA_05820.
Step 2: L-Cystathionine => L-Cysteine. L-Cystathionine + H2O <=> L-Cysteine + Ammonia + 2-Oxobutanoate (R01001, EC 4.4.1.1). Catalysed by cystathionine gamma-lyase: ANIA_01446.

Serine biosynthesis, glycerate-3P => serine (module M00020, partly present):
Step 1: 3-Phospho-D-glycerate <=> 3-Phosphonooxypyruvate. 3-Phospho-D-glycerate + NAD+ <=> 3-Phosphonooxypyruvate + NADH + H+ (R01513, EC 1.1.1.95). Catalysed by D-3-phosphoglycerate dehydrogenase / 2-oxoglutarate reductase: ANIA_08866.
Step 2: 3-Phosphonooxypyruvate <=> O-Phospho-L-serine. O-Phospho-L-serine + 2-Oxoglutarate <=> 3-Phosphonooxypyruvate + L-Glutamate (R04173, EC 2.6.1.52). Catalysed by phosphoserine aminotransferase: ANIA_10298.
Step 3: O-Phospho-L-serine => L-Serine. Reaction R00582. No gene is listed for this step.

Formaldehyde assimilation, ribulose monophosphate pathway (module M00345, partly present):
Step 1: D-Ribulose 5-phosphate + Formaldehyde <=> D-arabino-Hex-3-ulose 6-phosphate. Reaction R05338. No gene is listed for this step.
Step 2: D-arabino-Hex-3-ulose 6-phosphate <=> D-Fructose 6-phosphate. Reaction R05339. No gene is listed for this step.
Step 3: D-Fructose 6-phosphate <=> D-Fructose 1,6-bisphosphate. ATP + D-Fructose 6-phosphate <=> ADP + D-Fructose 1,6-bisphosphate (R00756, EC 2.7.1.11). Catalysed by 6-phosphofructokinase 1: ANIA_03223.
Step 4: D-Fructose 1,6-bisphosphate <=> D-Glyceraldehyde 3-phosphate. D-Fructose 1,6-bisphosphate <=> Glycerone phosphate + D-Glyceraldehyde 3-phosphate (R01068, EC 4.1.2.13). Catalysed by fructose-bisphosphate aldolase, class II: ANIA_01888, ANIA_02334, ANIA_02875.

Further reactions:
* L-Aspartate 4-semialdehyde => (2S,4S)-4-Hydroxy-2,3,4,5-tetrahydrodipicolinate. L-Aspartate 4-semialdehyde + Pyruvate <=> (2S,4S)-4-Hydroxy-2,3,4,5-tetrahydrodipicolinate + H2O (R10147, EC 4.3.3.7). Catalysed by 4-hydroxy-tetrahydrodipicolinate synthase: ANIA_02728.
* N-Acetyl-L-citrulline => L-Citrulline. N-Acetyl-L-citrulline + H2O <=> Acetate + L-Citrulline (R09107, EC 3.5.1.16). Catalysed by acetylornithine deacetylase: ANIA_05749.
* L-Threonine => 2-Oxobutanoate. L-Threonine <=> 2-Oxobutanoate + Ammonia (R00996, EC 4.3.1.19). Catalysed by threonine dehydratase: ANIA_02525, ANIA_03830; L-serine/L-threonine ammonia-lyase: ANIA_03866, ANIA_04217.
* L-Methionine => S-Adenosyl-L-methionine. Orthophosphate + Diphosphate + S-Adenosyl-L-methionine <=> ATP + L-Methionine + H2O (R00177, EC 2.5.1.6). Catalysed by S-adenosylmethionine synthetase: ANIA_01222.
* L-Arginine => L-Ornithine + Urea. L-Arginine + H2O <=> L-Ornithine + Urea (R00551, EC 3.5.3.1). Catalysed by arginase: ANIA_02901, ANIA_03965.
* O-Phospho-L-homoserine => L-Threonine. O-Phospho-L-homoserine + H2O <=> L-Threonine + Orthophosphate (R01466, EC 4.2.3.1). Catalysed by threonine synthase: ANIA_03031.
* D-erythro-3-Methylmalate => 2-Oxobutanoate. 2-Oxobutanoate + CO2 + NADH + H+ <=> D-erythro-3-Methylmalate + NAD+ (R00994, EC 1.1.1.85). Catalysed by 3-isopropylmalate dehydrogenase: ANIA_00912, ANIA_02793.
* Phenylpyruvate => L-Phenylalanine. L-Phenylalanine + 2-Oxoglutarate <=> Phenylpyruvate + L-Glutamate (R00694, EC 2.6.1.1, 2.6.1.5, 2.6.1.57, 2.6.1.9). Catalysed by histidinol-phosphate aminotransferase: ANIA_00717; aromatic amino acid aminotransferase I / 2-aminoadipate transaminase: ANIA_04156, ANIA_06338; aspartate aminotransferase, cytoplasmic: ANIA_06048, ANIA_08709; aspartate aminotransferase, mitochondrial: ANIA_01993.
* O-Acetyl-L-serine + Hydrogen sulfide => L-Cysteine. O-Acetyl-L-serine + Hydrogen sulfide <=> L-Cysteine + Acetate (R00897, EC 2.5.1.47). Catalysed by cysteine synthase: ANIA_01513, ANIA_08057; O-acetylhomoserine/O-acetylserine sulfhydrylase: ANIA_08277.
* D-Ribose 5-phosphate => 5-Phospho-alpha-D-ribose 1-diphosphate. ATP + D-Ribose 5-phosphate <=> AMP + 5-Phospho-alpha-D-ribose 1-diphosphate (R01049, EC 2.7.6.1). Catalysed by ribose-phosphate pyrophosphokinase: ANIA_01965, ANIA_03169, ANIA_06711.
* Pyruvate => Oxaloacetate. ATP + Pyruvate + HCO3- <=> ADP + Orthophosphate + Oxaloacetate (R00344, EC 6.4.1.1). Catalysed by pyruvate carboxylase: ANIA_04462.
* 3-Methyl-2-oxobutanoic acid => alpha-Isopropylmalate. alpha-Isopropylmalate + CoA <=> Acetyl-CoA + 3-Methyl-2-oxobutanoic acid + H2O (R01213, EC 2.3.3.13). Catalysed by 2-isopropylmalate synthase: ANIA_00840.
* alpha-Isopropylmalate => (2R,3S)-3-Isopropylmalate. (2R,3S)-3-Isopropylmalate <=> alpha-Isopropylmalate (R10170, EC 4.2.1.33). Catalysed by 3-isopropylmalate dehydratase: ANIA_05886.
* (2R,3S)-3-Isopropylmalate => 4-Methyl-2-oxopentanoate. (2R,3S)-3-Isopropylmalate + NAD+ <=> 4-Methyl-2-oxopentanoate + CO2 + NADH + H+ (R10052, EC 1.1.1.85). Catalysed by 3-isopropylmalate dehydrogenase: ANIA_00912, ANIA_02793.
* L-Aspartate <=> Oxaloacetate. L-Aspartate + 2-Oxoglutarate <=> Oxaloacetate + L-Glutamate (R00355, EC 2.6.1.1). Catalysed by aspartate aminotransferase, cytoplasmic: ANIA_06048, ANIA_08709; aspartate aminotransferase, mitochondrial: ANIA_01993.
* L-Aspartate => L-Asparagine. ATP + L-Aspartate + L-Glutamine + H2O <=> AMP + Diphosphate + L-Asparagine + L-Glutamate (R00578, EC 6.3.5.4). Catalysed by asparagine synthase (glutamine-hydrolysing): ANIA_04401, ANIA_08754.
* L-Glutamate => L-Glutamine. ATP + L-Glutamate + Ammonia <=> ADP + Orthophosphate + L-Glutamine (R00253, EC 6.3.1.2). Catalysed by glutamine synthetase: ANIA_04159, ANIA_06654.
* L-Threonine <=> Glycine. L-Threonine <=> Glycine + Acetaldehyde (R00751, EC 4.1.2.48). Catalysed by threonine aldolase: ANIA_05426, ANIA_07564.
* Glycine <=> L-Serine. 5,10-Methylenetetrahydrofolate + Glycine + H2O <=> Tetrahydrofolate + L-Serine (R00945, EC 2.1.2.1). Catalysed by glycine hydroxymethyltransferase: ANIA_03058, ANIA_10745.
* L-Serine => Pyruvate. L-Serine <=> Pyruvate + Ammonia (R00220, EC 4.3.1.17, 4.3.1.19). Catalysed by threonine dehydratase: ANIA_02525, ANIA_03830; L-serine/L-threonine ammonia-lyase: ANIA_03866, ANIA_04217.
* L-2-Aminoadipate => L-2-Aminoadipate 6-semialdehyde. L-2-Aminoadipate 6-semialdehyde + NADP+ + AMP + Diphosphate <=> L-2-Aminoadipate + NADPH + H+ + ATP (R11679, EC 1.2.1.95). Catalysed by L-2-aminoadipate reductase: ANIA_05610.
* 2-Oxoglutarate <=> L-Glutamate. L-Alanine + 2-Oxoglutarate <=> Pyruvate + L-Glutamate (R00258, EC 2.6.1.2). Catalysed by alanine transaminase: ANIA_01923.
* (S)-1-Pyrroline-5-carboxylate => L-Proline. L-Proline + NAD+ <=> (S)-1-Pyrroline-5-carboxylate + NADH + H+ (R01248, EC 1.5.1.2). Catalysed by pyrroline-5-carboxylate reductase: ANIA_04355, ANIA_06025, ANIA_07387, ANIA_09279.
* O-Phospho-L-serine => L-Cysteine. O-Phospho-L-serine + Hydrogen sulfide <=> L-Cysteine + Orthophosphate (R07274, EC 2.5.1.47). Catalysed by cysteine synthase: ANIA_01513, ANIA_08057.
* L-Histidinol => L-Histidine. L-Histidinol + 2 NAD+ + H2O <=> L-Histidine + 2 NADH + 2 H+ (R01158, EC 1.1.1.23). Catalysed by histidinol dehydrogenase: ANIA_02723; phosphoribosyl-ATP pyrophosphohydrolase / phosphoribosyl-AMP cyclohydrolase / histidinol dehydrogenase: ANIA_00797.
* L-Leucine <=> 4-Methyl-2-oxopentanoate. L-Leucine + 2-Oxoglutarate <=> 4-Methyl-2-oxopentanoate + L-Glutamate (R01090, EC 2.6.1.42). Catalysed by branched-chain amino acid aminotransferase: ANIA_00385, ANIA_04323, ANIA_05957, ANIA_07876, ANIA_07878, ANIA_08511.

Other genes on the map:
* ANIA_05134: glutamate synthase (NADH) [K00264; EC 1.4.1.14]

Modules complete in this genome:
* Valine/isoleucine biosynthesis, pyruvate => valine / 2-oxobutanoate => isoleucine (M00019)
* Shikimate pathway, phosphoenolpyruvate + erythrose-4P => chorismate (M00022)
* Tryptophan biosynthesis, chorismate => tryptophan (M00023)
* Tyrosine biosynthesis, chorismate => HPP => tyrosine (M00025)
* Histidine biosynthesis, PRPP => histidine (M00026)
* Ornithine biosynthesis, glutamate => ornithine (M00028)
* Lysine biosynthesis, AAA pathway, 2-oxoglutarate => 2-aminoadipate => lysine (M00030)
* Cysteine biosynthesis, homocysteine + serine => cysteine (M00338)
* Citrate cycle, first carbon oxidation, oxaloacetate => 2-oxoglutarate (M00010)
* Glycolysis, core module involving three-carbon compounds (M00002)
* PRPP biosynthesis, ribose-5P => PRPP (M00005)
* Lysine biosynthesis, 2-oxoglutarate => 2-oxoadipate (M00433)
* Pentose phosphate pathway, non-oxidative phase, fructose-6P => ribose-5P (M00007)
* Proline biosynthesis, glutamate => proline (M00015)
* Methionine biosynthesis, aspartate => homoserine => methionine (M00017)
* Threonine biosynthesis, aspartate => homoserine => threonine (M00018)
* Isoleucine biosynthesis, threonine => 2-oxobutanoate => isoleucine (M00570)
* Leucine biosynthesis, 2-oxoisovalerate => 2-oxoisocaproate (M00432)
* Arginine biosynthesis, ornithine => arginine (M00844)
